Organism: Mus musculus
Category: Metabolic

Summary
A triglyceride (TG, triacylglycerol, TAG, or triacylglyceride) is an ester derived from glycerol and three fatty acids. Triglycerides are the main constituents of body fat in humans and other animals, as well as vegetable fat. They are also present in the blood to enable the bidirectional transference of adipose fat and blood glucose from the liver, and are a major component of human skin oils (Wikipedia). De novo biosynthesis of triglycerides is also known as the phosphatidic acid pathway, and it is mainly associated with the liver and adipose tissue. All membrane-localized enzymes are coloured dark green in the image. First, dihydroxyacetone phosphate (or glycerone phosphate) from glycolysis is used by the cytosolic enzyme glycerol-3-phosphate dehydrogenase [NAD(+)] to synthesize sn-glycerol 3-phosphate. Second, the mitochondrial outer membrane enzyme glycerol-3-phosphate acyltransferase esterifies an acyl-group to the sn-1 position of sn-glycerol 3-phosphate to form 1-acyl-sn-glycerol 3-phosphate (lysophosphatidic acid or LPA). The next three steps are localized to the endoplasmic reticulum membrane. The enzyme 1-acyl-sn-glycerol-3-phosphate acyltransferase converts LPA into phosphatidic acid (1,2-diacyl-sn-glycerol 3-phosphate) by esterifying an acyl-group to the sn-2 position of the glycerol backbone. Next, magnesium-dependent phosphatidate phosphatase catalyzes the conversion of phosphatidic acid into diacylglycerol. Last, the enzyme diacylglycerol O-acyltransferase synthesizes triacylglycerol from diacylglycerol and a fatty acyl-CoA.

Reactions
1. NADH + Dihydroxyacetone phosphate + Hydrogen Ion => NAD + Glycerol 3-phosphate; enzyme: Glycerol-3-phosphate dehydrogenase [NAD(+)], cytoplasmic (Gpd1)
2. Eicosanoyl-CoA + Glycerol 3-phosphate => Coenzyme A + LPA(20:0/0:0); enzyme: Glycerol-3-phosphate acyltransferase 1, mitochondrial (Gpam)
3. Transport: LPA(20:0/0:0) [Mitochondrial Outer Membrane] => LPA(20:0/0:0) [Endoplasmic Reticulum Membrane]
4. Eicosanoyl-CoA + LPA(20:0/0:0) => Coenzyme A + PA(20:0/20:0); enzyme: 1-acyl-sn-glycerol-3-phosphate acyltransferase beta (Agpat2)
5. Water + PA(20:0/20:0) => DG(20:0/20:0/0:0) + Phosphate; enzyme: Phosphatidate phosphatase LPIN1 (Lpin1)
6. Meadoyl-CoA + DG(20:0/20:0/0:0) => Coenzyme A + TG(20:0/20:0/20:3(5Z,8Z,11Z)); enzyme: Diacylglycerol O-acyltransferase 1 (Dgat1)

Linked pathways
Glycolysis via Dihydroxyacetone phosphate

Proteins
Diacylglycerol O-acyltransferase 1 (Dgat1, Q9Z2A7); Glycerol-3-phosphate acyltransferase 1, mitochondrial (Gpam, Q61586); Phosphatidate phosphatase LPIN1 (Lpin1, Q91ZP3); 1-acyl-sn-glycerol-3-phosphate acyltransferase beta (Agpat2, Q8K3K7); Glycerol-3-phosphate dehydrogenase [NAD(+)], cytoplasmic (Gpd1, P13707)

Metabolites
Coenzyme A; DG(20:0/20:0/0:0); Dihydroxyacetone phosphate; Eicosanoyl-CoA; Glycerol 3-phosphate; Hydrogen Ion; LPA(20:0/0:0); Meadoyl-CoA; NAD; NADH; PA(20:0/20:0); Phosphate; TG(20:0/20:0/20:3(5Z,8Z,11Z)); Water

Pathway: De Novo Triacylglycerol Biosynthesis TG(20:0/20:0/20:3(5Z,8Z,11Z)) (SMP0067437, PW068447)